One subsystem of Gut microbiome atlas model msp_0212, a genome-scale metabolic model of Dialister invisus (metagenomic species pangenome msp_0212): 4 reactions.
The model file names no subsystems; reactions are grouped by the subsystem or pathway that their identifiers have in BiGG, VMH, KEGG or MetaCyc, so a group may be only a fragment of its pathway.

1. rxn07849, EC 1.2.99.5
   H2O + Formylmethanofuran <=> Formate + Methanofuran  (cytosol)

2. ATP:D-fructose-6-phosphate 1-phosphotransferase, EC 2.7.1.11
   ATP + D-fructose-6-phosphate => ADP + D-fructose-1,6-bisphosphate  (cytosol)

3. D-Fructose-1,6-bisphosphate 1-phosphohydrolase, EC 3.1.3.11
   H2O + D-fructose-1,6-bisphosphate => Phosphate + H+ + D-fructose-6-phosphate  (cytosol)

4. D-Fructose-1,6-bisphosphate D-glyceraldehyde-3-phosphate-lyase, EC 4.1.2.13
   D-fructose-1,6-bisphosphate <=> Glycerone-phosphate + Glyceraldehyde3-phosphate  (cytosol)

Subsystem: Methane metabolism